One subsystem of Bifidobacterium longum infantis ATCC 15697 (SysBioengLab/iLR578), a genome-scale metabolic model of Bifidobacterium longum subsp. infantis: 10 reactions and 8 genes.

reaction | equation | compartment | EC | gene rule | PMID
6-Amino-2-oxohexanoate cyclation | 6-amino-2-oxohexanoic acid <=> 1-piperideine-2-carboxylate + H2O | cytosol | - | - | -
N-acetyl-L,L-diaminopimelate deacetylase | H2O + N6-Acetyl-LL-2,6-diaminoheptanedioate <=> LL-2,6-Diaminoheptanedioate + acetate | cytosol | 3.5.1.47 | Blon_0756 | -
diaminopimelate epimerase | LL-2,6-Diaminoheptanedioate <=> meso-2,6-Diaminoheptanedioate | cytosol | 5.1.1.7 | Blon_0769 | -
diaminopimelate decarboxylase | meso-2,6-Diaminoheptanedioate + H+ => CO2 + L-lysinium(1+) | cytosol | 4.1.1.20 | Blon_2317 | -
dihydrodipicolinate synthase | L-Aspartate 4-semialdehyde + pyruvate => 2,3-Dihydrodipicolinate + 2 H2O + H+ | cytosol | 4.3.3.7 | Blon_2034 or Blon_0651 | -
dihydrodipicolinate reductase (NADPH) | 2,3-Dihydrodipicolinate + H+ + NADPH => NADP+ + 2,3,4,5-Tetrahydrodipicolinate | cytosol | 1.3.1.26 | Blon_2035 | -
tetrahydrodipicolinate succinylase | H2O + Succinyl-CoA + 2,3,4,5-Tetrahydrodipicolinate => CoA + N-Succinyl-2-L-amino-6-oxoheptanedioate | cytosol | 2.3.1.117 | Blon_0595 | -
succinyldiaminopimelate transaminase | 2-Oxoglutarate + N-Succinyl-LL-2,6-diaminoheptanedioate <=> L-glutamate(1-) + N-Succinyl-2-L-amino-6-oxoheptanedioate | cytosol | 2.6.1.17 | - | -
L-2-Amino-6-oxopimelate conversion to 2,3,4,5-Tetrahydrodipicolinate (spontaneous) | L-2-Amino-6-oxopimelate => H2O + H+ + 2,3,4,5-Tetrahydrodipicolinate | cytosol | - | - | -
succinyl-diaminopimelate desuccinylase | H2O + N-Succinyl-LL-2,6-diaminoheptanedioate => LL-2,6-Diaminoheptanedioate + Succinate | cytosol | 3.5.1.18 | Blon_2303 | -

Genes: Blon_0756, Blon_2317, Blon_0769, Blon_2035, Blon_2034, Blon_0651, Blon_2303, Blon_0595

Subsystem: Lysine metabolism